Fatty acid synthesis in an organism or community that the file does not name
Subsystem of SRR9220773.asm1 (Gibbons-Lab/2021_microbiome_course_data), a genome-scale metabolic model of an organism or community that the file does not name. It holds 4 reactions and 1 gene.
The model file names no subsystems; reactions are grouped by the subsystem or pathway that their identifiers have in BiGG, VMH, KEGG or MetaCyc, so a group may be only a fragment of its pathway.

- Dodecanoyl-ACP (n-C12:0ACP) + 2 H+ + Malonyl-[acyl-carrier protein] + NADPH => Acyl carrier protein + CO2 + H2O + NADP+ + Cis-tetradec-7-enoyl-[acyl-carrier protein] (n-C14:1) in the cytosol. Fatty acid biosynthesis (n-C14:1), no gene assigned. MetaNetX MNXR99417.
- Acetyl-CoA + 23 H+ + 8 Malonyl CoA + 16 NADPH => 8 CO2 + 9 CoA + 7 H2O + 16 NADP+ + Octadecanoate (n-C18:0) in the cytosol. B-ketoacyl synthetase (octadecanoate) (EC 2.3.1.41), encoded by k141_20_274. MetaNetX MNXR100911.
- Acetyl-CoA + 22 H+ + 8 Malonyl CoA + 15 NADPH => 8 CO2 + 9 CoA + 7 H2O + 15 NADP+ + Octadecenoate (n-C18:1) in the cytosol. B-ketoacyl synthetase (n-C18:1), encoded by k141_20_274. MetaNetX MNXR100915.
- Acetyl-CoA + 19 H+ + 7 Malonyl CoA + 13 NADPH => 7 CO2 + 8 CoA + 6 H2O + Hexadecenoate (n-C16:1) + 13 NADP+ in the cytosol. B-ketoacyl synthetase (n-C16:1), encoded by k141_20_274. MetaNetX MNXR100923.